# Degradation of aromatic compounds - Thermus scotoductus
KEGG pathway tsc01220
Organism: Thermus scotoductus (Prokaryotes > Bacteria > Deinococcota > Thermus)
The steps and any description are KEGG's general ones. This genome's genes are matched to them by orthology.
Class: Pathway map

Microorganisms are known to be capable of degrading diverse chemical substances including man-made chemicals in the environment that are mostly aromatic compounds. This diagram illustrates combination patterns of reaction modules for biodegradation of aromatic compounds, consisting of three main types of ring dihydroxylation modules, followed by meta- or ortho-cleavage modules, together with an optional preprocessing module for converting methyl group to carboxyl group on the aromatic ring.

Catechol meta-cleavage, catechol => acetyl-CoA / 4-methylcatechol => propanoyl-CoA (module M00569, partly present)
Step 1: Catechol => 2-Hydroxymuconate semialdehyde. Catechol + Oxygen <=> 2-Hydroxymuconate semialdehyde (R00816, EC 1.13.11.2). Catalysed by catechol 2,3-dioxygenase: TSC_c07220.
Step 2: 2-Hydroxymuconate semialdehyde => 2-Hydroxymuconate. 2-Hydroxymuconate semialdehyde + NAD+ + H2O <=> 2-Hydroxymuconate + NADH + H+ (R02762, EC 1.2.1.85). Catalysed by aminomuconate-semialdehyde/2-hydroxymuconate-6-semialdehyde dehydrogenase: TSC_c11600.
Step 3: 2-Hydroxymuconate <=> gamma-Oxalocrotonate (R03966, EC 5.3.2.6). Catalysed by 4-oxalocrotonate tautomerase: TSC_c11580.
Step 4: gamma-Oxalocrotonate => 2-Hydroxy-2,4-pentadienoate. Reaction R02602. No gene is listed for this step.
Step 5: 2-Hydroxy-2,4-pentadienoate => 4-Hydroxy-2-oxopentanoate. 2-Hydroxy-2,4-pentadienoate + H2O <=> 4-Hydroxy-2-oxopentanoate (R02601, EC 4.2.1.80). Catalysed by 2-keto-4-pentenoate hydratase: TSC_c11610.
Step 6: 4-Hydroxy-2-oxopentanoate => Pyruvate + Acetaldehyde. Acetaldehyde + Pyruvate <=> 4-Hydroxy-2-oxopentanoate (R00750, EC 4.1.3.39). Catalysed by 4-hydroxy 2-oxovalerate aldolase: dmpG (TSC_c11570).
Step 7: Acetaldehyde => Acetyl-CoA. Acetaldehyde + CoA + NAD+ <=> Acetyl-CoA + NADH + H+ (R00228, EC 1.2.1.10). Catalysed by acetaldehyde dehydrogenase: TSC_c11560.
Step 8: New starting compound: 4-Methylcatechol => 2-Hydroxy-5-methyl-cis,cis-muconic semialdehyde. 4-Methylcatechol + Oxygen <=> 2-Hydroxy-5-methyl-cis,cis-muconic semialdehyde (R05295, EC 1.13.11.2). Catalysed by catechol 2,3-dioxygenase: TSC_c07220.
Step 9: 2-Hydroxy-5-methyl-cis,cis-muconic semialdehyde => 2-Hydroxy-5-methyl-cis,cis-muconate. 2-Hydroxy-5-methyl-cis,cis-muconic semialdehyde + NAD+ + H2O <=> 2-Hydroxy-5-methyl-cis,cis-muconate + NADH + H+ (R05353, EC 1.2.1.85). Catalysed by aminomuconate-semialdehyde/2-hydroxymuconate-6-semialdehyde dehydrogenase: TSC_c11600.
Step 10: 2-Hydroxy-5-methyl-cis,cis-muconate <=> 2-Oxo-5-methyl-cis-muconate (R05389, EC 5.3.2.6). Catalysed by 4-oxalocrotonate tautomerase: TSC_c11580.
Step 11: 2-Oxo-5-methyl-cis-muconate => 2-Hydroxy-cis-hex-2,4-dienoate. Reaction R05374. No gene is listed for this step.
Step 12: 2-Hydroxy-cis-hex-2,4-dienoate => 4-Hydroxy-2-oxohexanoic acid. Reaction R05864. No gene is listed for this step.
Step 13: 4-Hydroxy-2-oxohexanoic acid => Pyruvate + Propanal. Reaction R05298. No gene is listed for this step.
Step 14: Propanal => Propanoyl-CoA. Reaction R09097. No gene is listed for this step.

Homoprotocatechuate degradation, homoprotocatechuate => 2-oxohept-3-enedioate (module M00533, partly present)
Step 1: 3,4-Dihydroxyphenylacetate => 2-Hydroxy-5-carboxymethylmuconate semialdehyde. Reaction R03303. No gene is listed for this step.
Step 2: 2-Hydroxy-5-carboxymethylmuconate semialdehyde => 5-Carboxymethyl-2-hydroxymuconate. 2-Hydroxy-5-carboxymethylmuconate semialdehyde + NAD+ + H2O <=> 5-Carboxymethyl-2-hydroxymuconate + NADH + H+ (R04418, EC 1.2.1.60). Catalysed by 5-carboxymethyl-2-hydroxymuconic-semialdehyde dehydrogenase: hpaE (TSC_c10440).
Step 3: 5-Carboxymethyl-2-hydroxymuconate => 5-Carboxy-2-oxohept-3-enedioate. Reaction R04379. No gene is listed for this step.
Step 4: 5-Carboxy-2-oxohept-3-enedioate => 2-Hydroxyhepta-2,4-dienedioate. 5-Carboxy-2-oxohept-3-enedioate <=> 2-Hydroxyhepta-2,4-dienedioate + CO2 (R04380, EC 4.1.1.68). Catalysed by 5-oxopent-3-ene-1,2,5-tricarboxylate decarboxylase / 2-hydroxyhepta-2,4-diene-1,7-dioate isomerase: hpaG (TSC_c10430).
Step 5: 2-Hydroxyhepta-2,4-dienedioate => 2-Oxohept-3-enedioate. 2-Oxohept-3-enedioate <=> 2-Hydroxyhepta-2,4-dienedioate (R04134, EC 5.3.3.-). Catalysed by 5-oxopent-3-ene-1,2,5-tricarboxylate decarboxylase / 2-hydroxyhepta-2,4-diene-1,7-dioate isomerase: hpaG.

Further reactions
  trans-Cinnamate => cis-3-(3-Carboxyethenyl)-3,5-cyclohexadiene-1,2-diol. trans-Cinnamate + Oxygen + NADH + H+ <=> cis-3-(3-Carboxyethenyl)-3,5-cyclohexadiene-1,2-diol + NAD+ (R06783, EC 1.14.12.19). Catalysed by 3-phenylpropionate/trans-cinnamate dioxygenase ferredoxin component: TSC_c03890.
  2-Oxo-2,3-dihydrofuran-5-acetate => 3-Oxoadipate. 2-Oxo-2,3-dihydrofuran-5-acetate + H2O <=> 3-Oxoadipate (R02991, EC 3.1.1.24). Catalysed by 3-oxoadipate enol-lactonase: TSC_c09090.
  2-Carboxy-2,5-dihydro-5-oxofuran-2-acetate => 2-Oxo-2,3-dihydrofuran-5-acetate. 2-Carboxy-2,5-dihydro-5-oxofuran-2-acetate <=> 2-Oxo-2,3-dihydrofuran-5-acetate + CO2 (R03470, EC 4.1.1.44). Catalysed by 4-carboxymuconolactone decarboxylase: TSC_c21720.
  4-Hydroxybenzoate => 3,4-Dihydroxybenzoate. 4-Hydroxybenzoate + Oxygen + NADPH + H+ <=> 3,4-Dihydroxybenzoate + NADP+ + H2O (R01298, EC 1.14.13.2). Catalysed by p-hydroxybenzoate 3-monooxygenase: TSC_c11450.
  2,3-Dihydroxytoluene => 2-Hydroxy-6-keto-2,4-heptadienoate. 2,3-Dihydroxytoluene + Oxygen <=> 2-Hydroxy-6-keto-2,4-heptadienoate (R04089, EC 1.13.11.2). Catalysed by catechol 2,3-dioxygenase: TSC_c07220.
  Phenol => 4-Hydroxybenzoate. 4-Hydroxybenzoate <=> Phenol + CO2 (R01238, EC 4.1.1.61). Catalysed by flavin prenyltransferase: TSC_c01820.
  4-Hydroxyphenylacetate => 3,4-Dihydroxyphenylacetate. 4-Hydroxyphenylacetate + Oxygen + NADH + H+ <=> 3,4-Dihydroxyphenylacetate + NAD+ + H2O (R02698, EC 1.14.14.9). Catalysed by 4-hydroxyphenylacetate 3-monooxygenase: hpaB (TSC_c10450).
  3-Vinylcatechol => 2-Hydroxy-6-oxoocta-2,4,7-trienoate. 3-Vinylcatechol + Oxygen <=> 2-Hydroxy-6-oxoocta-2,4,7-trienoate (R05404, EC 1.13.11.2). Catalysed by catechol 2,3-dioxygenase: TSC_c07220.
  Phenylpropanoate => cis-3-(Carboxy-ethyl)-3,5-cyclo-hexadiene-1,2-diol. Phenylpropanoate + Oxygen + NADH + H+ <=> cis-3-(Carboxy-ethyl)-3,5-cyclo-hexadiene-1,2-diol + NAD+ (R06782, EC 1.14.12.19). Catalysed by 3-phenylpropionate/trans-cinnamate dioxygenase ferredoxin component: TSC_c03890.
